Metabolic pathways - Pedobacter gandavensis (part 7 of 7)
KEGG pathway pgj01100
Organism: Pedobacter gandavensis (Prokaryotes > Bacteria > Bacteroidota > Pedobacter)
Genes are placed on KEGG's reference pathway by orthology. The organism may not use every step.

Further reactions:
* N-Acetyl-D-glucosamine 6-phosphate <=> D-Glucosamine 6-phosphate. N-Acetyl-D-glucosamine 6-phosphate + H2O <=> D-Glucosamine 6-phosphate + Acetate (R02059, EC 3.5.1.25). Catalysed by N-acetylglucosamine-6-phosphate deacetylase: nagA (QG516_08365), nagA (QG516_15545).
* N-Acetyl-D-glucosamine 6-phosphate <=> N-Acetylmuramic acid 6-phosphate. (R)-Lactate + N-Acetyl-D-glucosamine 6-phosphate <=> N-Acetylmuramic acid 6-phosphate + H2O (R08555, EC 4.2.1.126). Catalysed by N-acetylmuramic acid 6-phosphate etherase: murQ (QG516_12710).
* Phytic acid <=> D-myo-Inositol 1,2,4,5,6-pentakisphosphate. Phytic acid + H2O <=> D-myo-Inositol 1,2,4,5,6-pentakisphosphate + Orthophosphate (R03371, EC 3.1.3.8). Catalysed by 3-phytase: QG516_16290.
* Lactosylceramide <=> Globotriaosylceramide. H2O + Globotriaosylceramide <=> D-Galactose + Lactosylceramide (R05961, EC 3.2.1.22). Catalysed by alpha-galactosidase: QG516_00305, QG516_04375.
* Globotriaosylceramide <=> Globoside. H2O + Globoside <=> N-Acetyl-D-galactosamine + Globotriaosylceramide (R05963, EC 3.2.1.52). Catalysed by hexosaminidase: QG516_00085, QG516_01285, QG516_01940, QG516_03060, QG516_04340, QG516_08285, QG516_08370, QG516_11990, QG516_13045, QG516_18780, QG516_18785, QG516_19240, QG516_22585, QG516_23530.
* GM3 <=> GM2. GM2 + H2O <=> GM3 + N-Acetyl-D-galactosamine (R06004, EC 3.2.1.52). Catalysed by hexosaminidase: QG516_00085, QG516_01285, QG516_01940, QG516_03060, QG516_04340, QG516_08285, QG516_08370, QG516_11990, QG516_13045, QG516_18780, QG516_18785, QG516_19240, QG516_22585, QG516_23530.
* Pectate <=> 4-(4-Deoxy-alpha-D-gluc-4-enuronosyl)-D-galacturonate. Pectate <=> 4-(4-Deoxy-alpha-D-gluc-4-enuronosyl)-D-galacturonate + Pectate (R02361, EC 4.2.2.2). Catalysed by pectate lyase: QG516_05650, QG516_24265.
* 5-Dehydro-4-deoxy-D-glucuronate <=> (4S)-4,6-Dihydroxy-2,5-dioxohexanoate (R04383, EC 5.3.1.17). Catalysed by 4-deoxy-L-threo-5-hexosulose-uronate ketol-isomerase: kduI (QG516_08170).
* 4-Deoxy-L-threo-hex-4-enopyranuronate <=> 5-Dehydro-4-deoxy-D-glucuronate (R13196, EC 4.2.99.25). Catalysed by unsaturated pyranuronate lyase: QG516_01375, QG516_25175.
* CDP-diacylglycerol <=> Phosphatidylglycerophosphate. CDP-diacylglycerol + sn-Glycerol 3-phosphate <=> CMP + Phosphatidylglycerophosphate (R01801, EC 2.7.8.5). Catalysed by CDP-diacylglycerol---glycerol-3-phosphate 3-phosphatidyltransferase: QG516_00680.
* Cardiolipin <=> Phosphatidylglycerol. 2 Phosphatidylglycerol <=> Cardiolipin + Glycerol (R07390, EC 2.7.8.-). Catalysed by cardiolipin synthase A/B: cls (QG516_07060).
* D-Glucose 6-phosphate <=> D-Glucose. ATP + D-Glucose <=> ADP + D-Glucose 6-phosphate (R00299, EC 2.7.1.2). Catalysed by glucokinase: QG516_06575.
* D-Glucose 6-phosphate <=> D-Fructose 6-phosphate (R00771, EC 5.3.1.9). Catalysed by glucose-6-phosphate isomerase: pgi.
* Lactosylceramide <=> Glucosylceramide. Lactosylceramide + H2O <=> Glucosylceramide + D-Galactose (R03355, EC 3.2.1.23). Catalysed by beta-galactosidase: galB, QG516_02075, QG516_06670, QG516_07600, QG516_16675, QG516_18185, QG516_19940.
* Lactosylceramide sulfate <=> Gangliotriaosylceramide-II3 sulfate. Gangliotriaosylceramide-II3 sulfate + H2O <=> Lactosylceramide sulfate + N-Acetyl-D-galactosamine (R12963, EC 3.2.1.52). Catalysed by hexosaminidase: QG516_00085, QG516_01285, QG516_01940, QG516_03060, QG516_04340, QG516_08285, QG516_08370, QG516_11990, QG516_13045, QG516_18780, QG516_18785, QG516_19240, QG516_22585, QG516_23530.
* Glutathione <=> Cys-Gly. Glutathione + H2O <=> Cys-Gly + L-Glutamate (R00494, EC 3.4.19.13). Catalysed by gamma-glutamyltranspeptidase / glutathione hydrolase: QG516_00390, ggt (QG516_12405).
* Cys-Gly <=> Glycine + L-Cysteine. Cys-Gly + H2O <=> L-Cysteine + Glycine (R00899, EC 3.4.11.2, 3.4.13.-). Catalysed by aminopeptidase N: QG516_19995; dipeptidase D: QG516_18835.
* Glutathione <=> (5-L-Glutamyl)-L-amino acid. Glutathione + L-Amino acid <=> Cys-Gly + (5-L-Glutamyl)-L-amino acid (R01262, EC 2.3.2.2). Catalysed by gamma-glutamyltranspeptidase / glutathione hydrolase: QG516_00390, ggt.
* R-S-Glutathione <=> R-S-Cysteinylglycine. R-S-Glutathione + H2O <=> R-S-Cysteinylglycine + L-Glutamate (R03916, EC 2.3.2.2). Catalysed by gamma-glutamyltranspeptidase / glutathione hydrolase: QG516_00390, ggt.
* R-S-Cysteinylglycine <=> S-Substituted L-cysteine. R-S-Cysteinylglycine + H2O <=> S-Substituted L-cysteine + Glycine (R04951, EC 3.4.11.2, 3.4.13.-). Catalysed by aminopeptidase N: QG516_19995; dipeptidase D: QG516_18835.
* Glutathione disulfide <=> Glutathione. Hydrogen peroxide + 2 Glutathione <=> Glutathione disulfide + 2 H2O (R00274, EC 1.11.1.9). Catalysed by glutathione peroxidase: QG516_01045, QG516_19455.
* L-Fucono-1,5-lactone <=> L-Fuconate. L-Fucono-1,5-lactone + H2O <=> L-Fuconate (R10689, EC 3.1.1.120). Catalysed by L-fucono-1,5-lactonase: QG516_13345.
* Peptide <=> L-Proline. Peptide + H2O <=> L-Proline + Peptide (R00135, EC 3.4.11.5). Catalysed by proline iminopeptidase: QG516_26060.
* 4-Hydroxy-2-oxoglutarate <=> Glyoxylate. 4-Hydroxy-2-oxoglutarate <=> Pyruvate + Glyoxylate (R00470, EC 4.1.3.42). Catalysed by 2-dehydro-3-deoxyphosphogluconate aldolase / (4S)-4-hydroxy-2-oxoglutarate aldolase: QG516_01585.
* L-Asparagine <=> L-Aspartate. L-Asparagine + H2O <=> L-Aspartate + Ammonia (R00485, EC 3.5.1.1). Catalysed by L-asparaginase: QG516_07750, QG516_17245; L-asparaginase / beta-aspartyl-peptidase: QG516_15825, QG516_18035.
* L-Asparagine <=> L-Aspartate. ATP + L-Aspartate + L-Glutamine + H2O <=> AMP + Diphosphate + L-Asparagine + L-Glutamate (R00578, EC 6.3.5.4). Catalysed by asparagine synthase (glutamine-hydrolysing): asnB (QG516_05660), asnB (QG516_24275).
* ITP <=> IMP. ITP + H2O <=> IMP + Diphosphate (R00720, EC 3.6.1.66). Catalysed by XTP/dITP diphosphohydrolase: rdgB.
* ITP <=> IDP. ATP + IDP <=> ADP + ITP (R00722, EC 2.7.4.6). Catalysed by nucleoside-diphosphate kinase: QG516_17225.
* Ethanol <=> Acetaldehyde. Ethanol + NADP+ <=> Acetaldehyde + NADPH + H+ (R00746, EC 1.1.1.2). Catalysed by alcohol dehydrogenase (NADP+): QG516_24385.
* Ethanol <=> Acetaldehyde. Ethanol + NAD+ <=> Acetaldehyde + NADH + H+ (R00754, EC 1.1.1.1). Catalysed by S-(hydroxymethyl)glutathione dehydrogenase / alcohol dehydrogenase: QG516_03225; alcohol dehydrogenase, propanol-preferring: adhP.
* Dolichyl phosphate D-mannose <=> GDP-mannose + Dolichyl phosphate. GDP-mannose + Dolichyl phosphate <=> GDP + Dolichyl phosphate D-mannose (R01009, EC 2.4.1.83). Catalysed by dolichol-phosphate mannosyltransferase: QG516_07960.
* Histamine <=> L-Histidine. L-Histidine <=> Histamine + CO2 (R01167, EC 4.1.1.22). Catalysed by histidine decarboxylase: QG516_05015, QG516_12775.
* O-Acetyl-L-homoserine <=> L-Homocysteine. O-Acetyl-L-homoserine + Hydrogen sulfide <=> L-Homocysteine + Acetate (R01287, EC 2.5.1.49). Catalysed by O-acetylhomoserine (thiol)-lyase: QG516_06170.
* 2-Oxosuccinamate <=> Oxaloacetate. 2-Oxosuccinamate + H2O <=> Oxaloacetate + Ammonia (R00348, EC 3.5.1.3). Catalysed by omega-amidase: QG516_05060.
* D-Xylose <=> D-Xylulose (R01432, EC 5.3.1.5). Catalysed by xylose isomerase: xylA.
* Cob(I)alamin <=> Cobamide coenzyme. ATP + Cob(I)alamin <=> Triphosphate + Cobamide coenzyme (R01492, EC 2.5.1.17). Catalysed by cob(I)alamin adenosyltransferase: QG516_07335.
* Deoxycytidine <=> dCMP. dCMP + H2O <=> Deoxycytidine + Orthophosphate (R01664, EC 3.1.3.5). Catalysed by 5'-nucleotidase: QG516_00530, QG516_01565, QG516_06400; 5'/3'-nucleotidase: surE.
* Deoxycytidine <=> dCMP. ATP + Deoxycytidine <=> ADP + dCMP (R01666, EC 2.7.1.74). Catalysed by deoxyadenosine/deoxycytidine kinase: QG516_07360.
* Pyridoxal <=> Pyridoxamine. Pyridoxamine + H2O + Oxygen <=> Pyridoxal + Ammonia + Hydrogen peroxide (R01710, EC 1.4.3.5). Catalysed by pyridoxamine 5'-phosphate oxidase: pdxH.
* Pyridoxal <=> Pyridoxine. Pyridoxine + Oxygen <=> Pyridoxal + Hydrogen peroxide (R01711, EC 1.4.3.5). Catalysed by pyridoxamine 5'-phosphate oxidase: pdxH.
* (R)-S-Lactoylglutathione <=> (R)-Lactate. (R)-S-Lactoylglutathione + H2O <=> Glutathione + (R)-Lactate (R01736, EC 3.1.2.6). Catalysed by hydroxyacylglutathione hydrolase: QG516_08545, QG516_13985, QG516_17250.
* O-Acetyl-L-homoserine <=> L-Homoserine. Acetyl-CoA + L-Homoserine <=> CoA + O-Acetyl-L-homoserine (R01776, EC 2.3.1.31). Catalysed by homoserine O-acetyltransferase/O-succinyltransferase: metX.
* O-Acetyl-L-homoserine <=> L-Homocysteine. O-Acetyl-L-homoserine + Thiosulfate + Thioredoxin + H+ <=> L-Homocysteine + Sulfite + Thioredoxin disulfide + Acetate (R02026). Catalysed by cystathionine gamma-synthase: QG516_06165; O-acetylhomoserine (thiol)-lyase: QG516_06170.
* Imidazole-4-acetaldehyde <=> Imidazole-4-acetate. Imidazole-4-acetaldehyde + NAD+ + H2O <=> Imidazole-4-acetate + NADH + H+ (R04065, EC 1.2.1.3). Catalysed by aldehyde dehydrogenase (NAD+): QG516_14600, QG516_23180.
* Nicotinamide-beta-riboside <=> Nicotinamide. Nicotinamide-beta-riboside + Orthophosphate <=> Nicotinamide + alpha-D-Ribose 1-phosphate (R02294, EC 2.4.2.1). Catalysed by purine-nucleoside phosphorylase: QG516_17710.
* Nicotinamide-beta-riboside <=> Nicotinamide D-ribonucleotide. Nicotinamide D-ribonucleotide + H2O <=> Nicotinamide-beta-riboside + Orthophosphate (R02323, EC 3.1.3.5). Catalysed by 5'-nucleotidase: QG516_00530, QG516_01565, QG516_06400; 5'/3'-nucleotidase: surE.
* Nicotinamide D-ribonucleotide <=> NAD+. ATP + Nicotinamide D-ribonucleotide <=> Diphosphate + NAD+ (R00137, EC 2.7.7.18). Catalysed by nicotinate-nucleotide adenylyltransferase: nadD.
* Nicotinamide D-ribonucleotide <=> Nicotinate D-ribonucleotide. Nicotinamide D-ribonucleotide + H2O <=> Nicotinate D-ribonucleotide + Ammonia (R02322, EC 3.5.1.42). Catalysed by nicotinamide-nucleotide amidase: QG516_03245.
* Deoxycytidine <=> Deoxyuridine. Deoxycytidine + H2O <=> Deoxyuridine + Ammonia (R02485, EC 3.5.4.5). Catalysed by cytidine deaminase: QG516_10725.
* Deoxyuridine <=> dUMP. ATP + Deoxyuridine <=> ADP + dUMP (R02099, EC 2.7.1.21). Catalysed by thymidine kinase: QG516_18195.
* Deoxyuridine <=> dUMP. dUMP + H2O <=> Deoxyuridine + Orthophosphate (R02102, EC 3.1.3.5). Catalysed by 5'-nucleotidase: QG516_00530, QG516_01565, QG516_06400; 5'/3'-nucleotidase: surE.
* Deoxyuridine <=> Uracil. Deoxyuridine + Orthophosphate <=> Uracil + 2-Deoxy-D-ribose 1-phosphate (R02484, EC 2.4.2.3, 2.4.2.1). Catalysed by uridine phosphorylase: QG516_00550; purine-nucleoside phosphorylase: QG516_17710.
* beta-D-Fructose 6-phosphate <=> alpha-D-Glucose 6-phosphate. alpha-D-Glucose 6-phosphate <=> beta-D-Fructose 6-phosphate (R02740, EC 5.3.1.9). Catalysed by glucose-6-phosphate isomerase: pgi.
* 3-Oxoacyl-[acyl-carrier protein] <=> (3R)-3-Hydroxyacyl-[acyl-carrier protein]. (3R)-3-Hydroxyacyl-[acyl-carrier protein] + NADP+ <=> 3-Oxoacyl-[acyl-carrier protein] + NADPH + H+ (R02767, EC 1.1.1.100). Catalysed by 3-oxoacyl-[acyl-carrier protein] reductase: QG516_04820, QG516_11865, fabG, QG516_25160.
* (3R)-3-Hydroxyacyl-[acyl-carrier protein] <=> trans-2,3-Dehydroacyl-[acyl-carrier protein]. (3R)-3-Hydroxyacyl-[acyl-carrier protein] <=> trans-2,3-Dehydroacyl-[acyl-carrier protein] + H2O (R10208, EC 4.2.1.59). Catalysed by 3-hydroxyacyl-[acyl-carrier-protein] dehydratase: QG516_22725; UDP-3-O-[3-hydroxymyristoyl] N-acetylglucosamine deacetylase / 3-hydroxyacyl-[acyl-carrier-protein] dehydratase: QG516_14665.
* UDP-N-acetylmuramoyl-L-alanine <=> UDP-N-acetylmuramoyl-L-alanyl-D-glutamate. ATP + UDP-N-acetylmuramoyl-L-alanine + D-Glutamate <=> ADP + Orthophosphate + UDP-N-acetylmuramoyl-L-alanyl-D-glutamate (R02783, EC 6.3.2.9). Catalysed by UDP-N-acetylmuramoylalanine--D-glutamate ligase: murD (QG516_10260).
* UDP-N-acetylmuramoyl-L-alanyl-gamma-D-glutamyl-L-lysine <=> UDPMurNAc(oyl-L-Ala-D-gamma-Glu-L-Lys-D-Ala-D-Ala). ATP + UDP-N-acetylmuramoyl-L-alanyl-gamma-D-glutamyl-L-lysine + D-Alanyl-D-alanine <=> ADP + Orthophosphate + UDPMurNAc(oyl-L-Ala-D-gamma-Glu-L-Lys-D-Ala-D-Ala) (R04573, EC 6.3.2.10). Catalysed by Alr-MurF fusion protein: QG516_08760; UDP-N-acetylmuramoyl-tripeptide--D-alanyl-D-alanine ligase: murF.
* UDPMurNAc(oyl-L-Ala-D-gamma-Glu-L-Lys-D-Ala-D-Ala) <=> MurAc(oyl-L-Ala-D-gamma-Glu-L-Lys-D-Ala-D-Ala)-diphospho-undecaprenol. UDPMurNAc(oyl-L-Ala-D-gamma-Glu-L-Lys-D-Ala-D-Ala) + di-trans,poly-cis-Undecaprenyl phosphate <=> UMP + MurAc(oyl-L-Ala-D-gamma-Glu-L-Lys-D-Ala-D-Ala)-diphospho-undecaprenol (R05629, EC 2.7.8.13). Catalysed by phospho-N-acetylmuramoyl-pentapeptide-transferase: mraY.
* MurAc(oyl-L-Ala-D-gamma-Glu-L-Lys-D-Ala-D-Ala)-diphospho-undecaprenol <=> Undecaprenyl-diphospho-N-acetylmuramoyl-(N-acetylglucosamine)-L-alanyl-gamma-D-glutamyl-L-lysyl-D-alanyl-D-alanine. MurAc(oyl-L-Ala-D-gamma-Glu-L-Lys-D-Ala-D-Ala)-diphospho-undecaprenol + UDP-N-acetyl-alpha-D-glucosamine <=> Undecaprenyl-diphospho-N-acetylmuramoyl-(N-acetylglucosamine)-L-alanyl-gamma-D-glutamyl-L-lysyl-D-alanyl-D-alanine + UDP (R05662, EC 2.4.1.227). Catalysed by UDP-N-acetylglucosamine--N-acetylmuramyl-(pentapeptide) pyrophosphoryl-undecaprenol N-acetylglucosamine transferase: murG.
* XTP <=> Xanthosine 5'-phosphate. XTP + H2O <=> Xanthosine 5'-phosphate + Diphosphate (R02720, EC 3.6.1.66). Catalysed by XTP/dITP diphosphohydrolase: rdgB.
* Pantetheine <=> Pantetheine 4'-phosphate. ATP + Pantetheine <=> ADP + Pantetheine 4'-phosphate (R02971, EC 2.7.1.33). Catalysed by type III pantothenate kinase: QG516_13415.
* UDP-N-acetylmuramoyl-L-alanine <=> UDP-N-acetylmuramate. ATP + UDP-N-acetylmuramate + L-Alanine <=> ADP + Orthophosphate + UDP-N-acetylmuramoyl-L-alanine (R03193, EC 6.3.2.8). Catalysed by UDP-N-acetylmuramate--alanine ligase: murC (QG516_10245).
* O-Acetyl-L-homoserine <=> L-Cystathionine. O-Acetyl-L-homoserine + L-Cysteine <=> L-Cystathionine + Acetate (R03217, EC 2.5.1.48). Catalysed by cystathionine gamma-synthase: QG516_06165.
* 4-Trimethylammoniobutanal <=> 4-Trimethylammoniobutanoate. 4-Trimethylammoniobutanal + NAD+ + H2O <=> 4-Trimethylammoniobutanoate + NADH + H+ (R03283, EC 1.2.1.3). Catalysed by aldehyde dehydrogenase (NAD+): QG516_14600, QG516_23180.
* 3'-AMP <=> Adenosine. 3'-AMP + H2O <=> Adenosine + Orthophosphate (R01562, EC 3.1.3.6). Catalysed by 5'/3'-nucleotidase: surE.
* 3'-UMP <=> Uridine. 3'-UMP + H2O <=> Uridine + Orthophosphate (R01877, EC 3.1.3.6). Catalysed by 5'/3'-nucleotidase: surE.
* Carbamate <=> Carbamoyl phosphate. ATP + Carbamate <=> ADP + Carbamoyl phosphate (R01395, EC 6.3.5.5). Catalysed by carbamoyl-phosphate synthase large subunit: carB; carbamoyl-phosphate synthase small subunit: carA.
* D-Allose 6-phosphate <=> D-Allulose 6-phosphate (R09030, EC 5.3.1.6). Catalysed by ribose 5-phosphate isomerase B: rpiB.
* L-Selenocysteine <=> L-Alanine + Hydrogen selenide. L-Selenocysteine + Reduced acceptor <=> Hydrogen selenide + L-Alanine + Acceptor (R03599, EC 4.4.1.16). Catalysed by cysteine desulfurase / selenocysteine lyase: QG516_08825.
* Glutaminyl-tRNA <=> L-Glutamine. ATP + L-Glutamine + tRNA(Gln) <=> AMP + Diphosphate + Glutaminyl-tRNA (R03652, EC 6.1.1.18). Catalysed by glutaminyl-tRNA synthetase: QG516_14465.
* 2-Dehydro-3-deoxy-L-fuconate <=> L-Fuconate. L-Fuconate <=> 2-Dehydro-3-deoxy-L-fuconate + H2O (R03688, EC 4.2.1.68). Catalysed by L-fuconate dehydratase: QG516_02200.
* Phylloquinone <=> Phylloquinol. Phylloquinone + NADH + H+ <=> Phylloquinol + NAD+ (R03816, EC 1.6.5.2). Catalysed by NAD(P)H dehydrogenase (quinone): QG516_01325; NAD(P)H dehydrogenase (quinone): QG516_05880.
* Glutaminyl-tRNA <=> L-Glutamyl-tRNA(Gln). Glutaminyl-tRNA + L-Glutamate + Orthophosphate + ADP <=> L-Glutamyl-tRNA(Gln) + L-Glutamine + ATP + H2O (R03905, EC 6.3.5.7). Catalysed by aspartyl-tRNA(Asn)/glutamyl-tRNA(Gln) amidotransferase subunit A: gatA (QG516_12925), QG516_25975; aspartyl-tRNA(Asn)/glutamyl-tRNA(Gln) amidotransferase subunit B: gatB (QG516_23340); aspartyl-tRNA(Asn)/glutamyl-tRNA(Gln) amidotransferase subunit C: gatC (QG516_07345).
* 3'-CMP <=> Cytidine. 3'-CMP + H2O <=> Cytidine + Orthophosphate (R02370, EC 3.1.3.6). Catalysed by 5'/3'-nucleotidase: surE.
* Globoside <=> alpha-D-Galactosyl-(1->4)-beta-D-galactosyl-(1->4)-beta-D-glucosyl-(1<->1)-ceramide. alpha-D-Galactosyl-(1->4)-beta-D-galactosyl-(1->4)-beta-D-glucosyl-(1<->1)-ceramide + N-Acetyl-D-galactosamine <=> Globoside + H2O (R04184, EC 3.2.1.52). Catalysed by hexosaminidase: QG516_00085, QG516_01285, QG516_01940, QG516_03060, QG516_04340, QG516_08285, QG516_08370, QG516_11990, QG516_13045, QG516_18780, QG516_18785, QG516_19240, QG516_22585, QG516_23530.
* alpha-D-Galactosyl-(1->4)-beta-D-galactosyl-(1->4)-beta-D-glucosyl-(1<->1)-ceramide <=> Lactosylceramide. alpha-D-Galactosyl-(1->4)-beta-D-galactosyl-(1->4)-beta-D-glucosyl-(1<->1)-ceramide + H2O <=> D-Galactose + Lactosylceramide (R03618, EC 3.2.1.22). Catalysed by alpha-galactosidase: QG516_00305, QG516_04375.
* O-1-Alk-1-enyl-2-acyl-sn-glycero-3-phosphoethanolamine <=> 1-Alkenyl-2-acylglycerol. O-1-Alk-1-enyl-2-acyl-sn-glycero-3-phosphoethanolamine + H2O <=> 1-Alkenyl-2-acylglycerol + Ethanolamine phosphate (R07381, EC 3.1.4.3). Catalysed by phospholipase C: QG516_06520, QG516_16905.
* N-Acetyl-D-galactosaminyl-(N-acetylneuraminyl)-D-galactosyl-D-glucosylceramide <=> GM3. N-Acetyl-D-galactosaminyl-(N-acetylneuraminyl)-D-galactosyl-D-glucosylceramide + H2O <=> GM3 + N-Acetyl-D-galactosamine (R04586, EC 3.2.1.52). Catalysed by hexosaminidase: QG516_00085, QG516_01285, QG516_01940, QG516_03060, QG516_04340, QG516_08285, QG516_08370, QG516_11990, QG516_13045, QG516_18780, QG516_18785, QG516_19240, QG516_22585, QG516_23530.
* GM3 <=> Lactosylceramide. Lactosylceramide + N-Acetylneuraminate <=> GM3 + H2O (R03491, EC 3.2.1.18). Catalysed by sialidase-1: QG516_01235, QG516_04100.
* 5-Hydroxyindoleacetaldehyde <=> 5-Hydroxyindoleacetate. 5-Hydroxyindoleacetaldehyde + NAD+ + H2O <=> 5-Hydroxyindoleacetate + H+ + NADH (R04903, EC 1.2.1.3). Catalysed by aldehyde dehydrogenase (NAD+): QG516_14600, QG516_23180.
* Se-Methyl-L-selenocysteine <=> Methaneselenol. Se-Methyl-L-selenocysteine + H2O <=> Pyruvate + Ammonia + Methaneselenol (R09366, EC 4.4.1.1). Catalysed by cystathionine gamma-lyase: QG516_07975.
* L-Selenocysteine <=> L-Selenocystathionine. O-Phosphorylhomoserine + L-Selenocysteine <=> L-Selenocystathionine + Orthophosphate (R04944, EC 2.5.1.48). Catalysed by cystathionine gamma-synthase: QG516_06165.
* Selenohomocysteine <=> L-Selenomethionine. Selenohomocysteine + 5-Methyltetrahydropteroyltri-L-glutamate <=> L-Selenomethionine + Tetrahydropteroyltri-L-glutamate (R09365, EC 2.1.1.13, 2.1.1.14). Catalysed by 5-methyltetrahydrofolate--homocysteine methyltransferase: metH; 5-methyltetrahydropteroyltriglutamate--homocysteine methyltransferase: metE.
* L-Selenomethionine <=> Methaneselenol. L-Selenomethionine + H2O <=> Methaneselenol + Ammonia + 2-Oxobutanoate (R04770, EC 4.4.1.1). Catalysed by cystathionine gamma-lyase: QG516_07975.
* L-Selenomethionine <=> Selenomethionyl-tRNA(Met). ATP + L-Selenomethionine + tRNA(Met) <=> AMP + Diphosphate + Selenomethionyl-tRNA(Met) (R04773, EC 6.1.1.10). Catalysed by methionyl-tRNA synthetase: metG (QG516_15205).
* L-Selenocysteine <=> L-Selenocystathionine. O-Succinyl-L-homoserine + L-Selenocysteine <=> L-Selenocystathionine + Succinate (R04946, EC 2.5.1.48). Catalysed by cystathionine gamma-synthase: QG516_06165.
* GA2 <=> Lactosylceramide. GA2 + H2O <=> Lactosylceramide + N-Acetyl-D-galactosamine (R03492, EC 3.2.1.52). Catalysed by hexosaminidase: QG516_00085, QG516_01285, QG516_01940, QG516_03060, QG516_04340, QG516_08285, QG516_08370, QG516_11990, QG516_13045, QG516_18780, QG516_18785, QG516_19240, QG516_22585, QG516_23530.
* Guanosine 3'-phosphate <=> Guanosine. Guanosine 3'-phosphate + H2O <=> Guanosine + Orthophosphate (R02148, EC 3.1.3.6). Catalysed by 5'/3'-nucleotidase: surE.
* trans-3-Chloroacrylic acid <=> trans-3-Chloroallyl aldehyde. trans-3-Chloroallyl aldehyde + H2O <=> trans-3-Chloroacrylic acid + 2 H+ (R05237, EC 1.2.1.3). Catalysed by aldehyde dehydrogenase (NAD+): QG516_14600, QG516_23180.
* trans-3-Chloroallyl aldehyde <=> trans-3-Chloro-2-propene-1-ol. trans-3-Chloro-2-propene-1-ol + NAD+ <=> trans-3-Chloroallyl aldehyde + NADH + H+ (R05233, EC 1.1.1.1). Catalysed by S-(hydroxymethyl)glutathione dehydrogenase / alcohol dehydrogenase: QG516_03225; alcohol dehydrogenase, propanol-preferring: adhP.
* cis-3-Chloroacrylic acid <=> cis-3-Chloroallyl aldehyde. cis-3-Chloroallyl aldehyde + H2O <=> cis-3-Chloroacrylic acid + 2 H+ (R05238, EC 1.2.1.3). Catalysed by aldehyde dehydrogenase (NAD+): QG516_14600, QG516_23180.
* cis-3-Chloroallyl aldehyde <=> cis-3-Chloro-2-propene-1-ol. cis-3-Chloro-2-propene-1-ol + NAD+ <=> cis-3-Chloroallyl aldehyde + NADH + H+ (R05234, EC 1.1.1.1). Catalysed by S-(hydroxymethyl)glutathione dehydrogenase / alcohol dehydrogenase: QG516_03225; alcohol dehydrogenase, propanol-preferring: adhP.
* Chloroacetic acid <=> Chloroacetaldehyde. Chloroacetaldehyde + NAD+ + H2O <=> Chloroacetic acid + NADH + H+ (R05286, EC 1.2.1.3). Catalysed by aldehyde dehydrogenase (NAD+): QG516_14600, QG516_23180.
* L-Allothreonine <=> Glycine. L-Allothreonine <=> Glycine + Acetaldehyde (R06171, EC 4.1.2.48). Catalysed by threonine aldolase: QG516_10035.
* 1D-chiro-Inositol <=> 1-Keto-D-chiro-inositol. 1D-chiro-Inositol + NAD+ <=> 1-Keto-D-chiro-inositol + NADH + H+ (R09951, EC 1.1.1.369). Catalysed by myo-inositol 2-dehydrogenase / D-chiro-inositol 1-dehydrogenase: QG516_18990.
* Linamarin <=> Acetone cyanohydrin. Linamarin + H2O <=> Acetone cyanohydrin + beta-D-Glucose (R10040, EC 3.2.1.21). Catalysed by beta-glucosidase: bglX, QG516_17920, QG516_19050, QG516_21825; beta-glucosidase: QG516_17750.
* 2-Aminoethylphosphonate <=> (2-Amino-1-hydroxyethyl)phosphonate. 2-Aminoethylphosphonate + 2-Oxoglutarate + Oxygen <=> (2-Amino-1-hydroxyethyl)phosphonate + Succinate + CO2 (R10724, EC 1.14.11.46). Catalysed by 2-aminoethylphosphonate dioxygenase: QG516_04660.
* L-Allothreonine <=> L-2-Amino-3-oxobutanoic acid. L-Allothreonine + NADP+ <=> L-2-Amino-3-oxobutanoic acid + NADPH + H+ (R10851, EC 1.1.1.381). Catalysed by 3-hydroxy acid dehydrogenase / malonic semialdehyde reductase: QG516_18605.
* (S)-2-Aminobutanoate <=> 2-Oxobutanoate. (S)-2-Aminobutanoate + 2-Oxoglutarate <=> 2-Oxobutanoate + L-Glutamate (R10991, EC 2.6.1.42). Catalysed by branched-chain amino acid aminotransferase: ilvE, QG516_16315, QG516_19540.
* H. pylori KDO2-lipid IVA <=> Stearoyl-KDO2-lipid IVA. Octadecanoyl-[acyl-carrier protein] + H. pylori KDO2-lipid IVA <=> Stearoyl-KDO2-lipid IVA + Acyl-carrier protein (R12193, EC 2.3.1.-). Catalysed by Kdo2-lipid IVA lauroyltransferase/acyltransferase: QG516_00905.
* Acyl-[acyl-carrier protein] <=> Acyl phosphate. Acyl-[acyl-carrier protein] + Orthophosphate <=> Acyl phosphate + Acyl-carrier protein (R12240, EC 2.3.1.274). Catalysed by phosphate acyltransferase: plsX (QG516_12815).
* Daidzin <=> Daidzein. Daidzin + H2O <=> Daidzein + beta-D-Glucose (R13051, EC 3.2.1.21). Catalysed by beta-glucosidase: bglX, QG516_17920, QG516_19050, QG516_21825; beta-glucosidase: QG516_17750.
* beta-L-Fucopyranose <=> L-Fucono-1,5-lactone. beta-L-Fucopyranose + NADP+ <=> L-Fucono-1,5-lactone + NADPH + H+ (R13105, EC 1.1.1.435). Catalysed by L-fucose dehydrogenase: QG516_13340.
* 2-Aminoethylphosphonate <=> Phosphonoacetaldehyde. 2-Aminoethylphosphonate + Oxygen + H2O <=> Phosphonoacetaldehyde + Ammonia + Hydrogen peroxide (R13389, EC 1.5.3.27). Catalysed by 2-(methylaminoethyl)phosphonate oxidase: QG516_19780.
* Acyl-[acyl-carrier protein] + Malonyl-[acyl-carrier protein] <=> 3-Oxoacyl-[acyl-carrier protein] + CO2 + Acyl-carrier protein (R02768, EC 2.3.1.179, 2.3.1.41). Catalysed by 3-oxoacyl-[acyl-carrier-protein] synthase I: QG516_22720; 3-oxoacyl-[acyl-carrier-protein] synthase II: fabF.

Other genes on the map:
* QG516_24545: cbb3-type cytochrome c oxidase subunit I [K00404; EC 7.1.1.9]
* QG516_24550: cbb3-type cytochrome c oxidase subunit II [K00405]
* QG516_23585: cbb3-type cytochrome c oxidase N-terminal domain-containing protein [K00406]
* QG516_10800: acyl-CoA desaturase [K00507; EC 1.14.19.1]
* atpB (QG516_16755): F0F1 ATP synthase subunit A [K02108]
* QG516_16765: F0F1 ATP synthase subunit B [K02109]
* atpE (QG516_16760): ATP synthase F0 subunit C [K02110]
* atpA (QG516_16775): F0F1 ATP synthase subunit alpha [K02111; EC 7.1.2.2, 7.2.2.1]
* atpD (QG516_10470): F0F1 ATP synthase subunit beta [K02112; EC 7.1.2.2, 7.2.2.1]
* atpH (QG516_16770): ATP synthase F1 subunit delta [K02113]
* atpC (QG516_10475): ATP synthase F1 subunit epsilon [K02114]
* atpG (QG516_16780): ATP synthase F1 subunit gamma [K02115]
* QG516_16530: cbb3-type cytochrome c oxidase subunit I [K02274; EC 7.1.1.9]
* QG516_16525: cytochrome c oxidase subunit II [K02275; EC 7.1.1.9]
* QG516_16545: cytochrome c oxidase subunit 3 [K02276; EC 7.1.1.9]
* QG516_16550: cytochrome c oxidase subunit 3 [K02276; EC 7.1.1.9]
* QG516_16555: cytochrome C oxidase subunit IV family protein [K02277; EC 7.1.1.9]
* QG516_08360: glucosamine-6-phosphate deaminase [K02564; EC 3.5.99.6]
* nagB (QG516_13925): glucosamine-6-phosphate deaminase [K02564; EC 3.5.99.6]
* QG516_10275: penicillin-binding protein [K03587; EC 3.4.16.4]
* mtgA (QG516_18030): monofunctional biosynthetic peptidoglycan transglycosylase [K03814; EC 2.4.99.28]
* QG516_20180: NAD(P)/FAD-dependent oxidoreductase [K03885; EC 1.6.5.9]
* QG516_05725: transglycosylase domain-containing protein [K05366; EC 2.4.99.28, 3.4.16.4]
* QG516_16735: transglycosylase domain-containing protein [K05366; EC 2.4.99.28, 3.4.16.4]
* pbpC (QG516_01065): penicillin-binding protein 1C [K05367; EC 2.4.99.28]
* mrdA (QG516_03990): penicillin-binding protein 2 [K05515; EC 3.4.16.4]
* mrdA (QG516_18210): penicillin-binding protein 2 [K05515; EC 3.4.16.4]
* dacB (QG516_11985): D-alanyl-D-alanine carboxypeptidase/D-alanyl-D-alanine-endopeptidase [K07259; EC 3.4.16.4, 3.4.21.-]
* QG516_11950: c-type cytochrome [K08738]
* ccoN (QG516_23590): cytochrome-c oxidase, cbb3-type subunit I [K15862; EC 7.1.1.9]
* QG516_17055: serine hydrolase [K21469; EC 3.4.16.4]
* QG516_01115: NAD-dependent epimerase/dehydratase family protein [K28561; EC 1.-.-.-]
* QG516_13365: L-rhamnose mutarotase [K29028; EC 5.1.3.29]

Modules complete in this genome:
* Valine/isoleucine biosynthesis, pyruvate => valine / 2-oxobutanoate => isoleucine (M00019)
* Cysteine biosynthesis, serine => cysteine (M00021)
* Tryptophan biosynthesis, chorismate => tryptophan (M00023)
* Tetrahydrofolate biosynthesis, GTP => THF (M00126)
* C10-C20 isoprenoid biosynthesis, bacteria (M00364)
* Histidine biosynthesis, PRPP => histidine (M00026)
* Methionine degradation (M00035)
* De novo purine biosynthesis, PRPP + glutamine => IMP (M00048)
* Adenine ribonucleotide biosynthesis, IMP => ADP,ATP (M00049)
* Guanine ribonucleotide biosynthesis, IMP => GDP,GTP (M00050)
* Pyrimidine ribonucleotide biosynthesis, UMP => UDP/UTP,CDP/CTP (M00052)
* Deoxyribonucleotide biosynthesis, ADP/GDP/CDP/UDP => dATP/dGTP/dCTP/dUTP (M00053)
* beta-Oxidation, acyl-CoA synthesis (M00086)
* CMP-KDO biosynthesis, ribulose-5P => CMP-KDO (M00063)
* Cysteine biosynthesis, homocysteine + serine => cysteine (M00338)
* Formaldehyde assimilation, ribulose monophosphate pathway (M00345)
* Histidine degradation, histidine => N-formiminoglutamate => glutamate (M00045)
* NADH:quinone oxidoreductase, prokaryotes (M00144)
* Citrate cycle, first carbon oxidation, oxaloacetate => 2-oxoglutarate (M00010)
* Citrate cycle, second carbon oxidation, 2-oxoglutarate => oxaloacetate (M00011)
* Glycolysis, core module involving three-carbon compounds (M00002)
* Gluconeogenesis, oxaloacetate => fructose-6P (M00003)
* Pentose phosphate pathway (Pentose phosphate cycle) (M00004)
* PRPP biosynthesis, ribose-5P => PRPP (M00005)
* Pentose phosphate pathway, oxidative phase, glucose-6P => ribulose-5P (M00006)
* Glycolysis (Embden-Meyerhof pathway), glucose => pyruvate (M00001)
* NAD biosynthesis, aspartate => quinolinate => NAD (M00115)
* Pantothenate biosynthesis, valine/L-aspartate => pantothenate (M00119)
* Pentose phosphate pathway, non-oxidative phase, fructose-6P => ribose-5P (M00007)
* Citrate cycle (TCA cycle, Krebs cycle) (M00009)
* Proline biosynthesis, glutamate => proline (M00015)
* Threonine biosynthesis, aspartate => homoserine => threonine (M00018)
* Coenzyme A biosynthesis, pantothenate => CoA (M00120)
* Heme biosynthesis, plants and bacteria, glutamate => heme (M00121)
* Biotin biosynthesis, pimeloyl-ACP/CoA => biotin (M00123)
* C5 isoprenoid biosynthesis, non-mevalonate pathway (M00096)
* Lycopene biosynthesis, geranylgeranyl-PP => lycopene (M00097)
* Assimilatory sulfate reduction, sulfate => H2S (M00176)
* Cytochrome c oxidase, prokaryotes (M00155)
* Glycine cleavage system (M00621)
* Isoleucine biosynthesis, threonine => 2-oxobutanoate => isoleucine (M00570)
* Galacturonate degradation, bacteria, galacturonate => pyruvate + glyceraldehyde-3P (M00631)
* F-type ATPase, prokaryotes and chloroplasts (M00157)
* Leucine biosynthesis, 2-oxoisovalerate => 2-oxoisocaproate (M00432)
* Fatty acid biosynthesis, initiation (M00082)
* Fatty acid biosynthesis, elongation (M00083)
* CAM (Crassulacean acid metabolism), dark (M00168)
* Pyruvate oxidation, pyruvate => acetyl-CoA (M00307)
* Phosphatidylethanolamine (PE) biosynthesis, PA => PS => PE (M00093)
* dTDP-L-Rha biosynthesis, Glc-1P => dTDP-L-Rha (M00793)
* Glycogen biosynthesis, glucose-1P => glycogen/starch (M00854)
* Lipoic acid biosynthesis, plants and bacteria, octanoyl-ACP => dihydrolipoyl-E2/H (M00881)
* Proline degradation, proline => glutamate (M00970)
* Proline metabolism (M00972)
* Menaquinone biosynthesis, futalosine pathway (M00930)
* GDP-L-Fuc biosynthesis, GDP-Man => GDP-L-Fuc (M01016)
* UDP-GlcA/GalA biosynthesis, UDP-Glc => UDP-GlcA => UDP-GalA (M00999)
* Zeaxanthin biosynthesis, lycopene => beta-carotene => zeaxanthin (M01045)

Related pathways:
* Glycolysis / Gluconeogenesis; Citrate cycle (TCA cycle); Pentose phosphate pathway; Pentose and glucuronate interconversions; Fructose and mannose metabolism; Galactose metabolism; Ascorbate and aldarate metabolism; Fatty acid biosynthesis; Fatty acid degradation; Secondary bile acid biosynthesis; Ubiquinone and other terpenoid-quinone biosynthesis; Oxidative phosphorylation; Arginine biosynthesis; Purine metabolism; Pyrimidine metabolism; Alanine, aspartate and glutamate metabolism; Glycine, serine and threonine metabolism; Monobactam biosynthesis; Cysteine and methionine metabolism; Valine, leucine and isoleucine degradation; Valine, leucine and isoleucine biosynthesis; Lysine biosynthesis; Lysine degradation; Penicillin and cephalosporin biosynthesis; Arginine and proline metabolism; Carbapenem biosynthesis; Histidine metabolism; Tyrosine metabolism; Phenylalanine metabolism; Chlorocyclohexane and chlorobenzene degradation; Benzoate degradation; Fluorobenzoate degradation; Tryptophan metabolism; Phenylalanine, tyrosine and tryptophan biosynthesis; Novobiocin biosynthesis; beta-Alanine metabolism; Taurine and hypotaurine metabolism; Phosphonate and phosphinate metabolism; Selenocompound metabolism; Cyanoamino acid metabolism; D-Amino acid metabolism; Glutathione metabolism; Starch and sucrose metabolism; Other glycan degradation; Amino sugar and nucleotide sugar metabolism; Streptomycin biosynthesis; Polyketide sugar unit biosynthesis; Acarbose and validamycin biosynthesis; Lipopolysaccharide biosynthesis; O-Antigen nucleotide sugar biosynthesis; Exopolysaccharide biosynthesis; Peptidoglycan biosynthesis; Teichoic acid biosynthesis; Glycerolipid metabolism; Inositol phosphate metabolism; Glycerophospholipid metabolism; alpha-Linolenic acid metabolism; Sphingolipid metabolism; Pyruvate metabolism; Toluene degradation; Chloroalkane and chloroalkene degradation; Naphthalene degradation; Aminobenzoate degradation; Glyoxylate and dicarboxylate metabolism; Propanoate metabolism; Styrene degradation; Butanoate metabolism; C5-Branched dibasic acid metabolism; One carbon pool by folate; Methane metabolism; Thiamine metabolism; Riboflavin metabolism; Vitamin B6 metabolism; Nicotinate and nicotinamide metabolism; Pantothenate and CoA biosynthesis; Biotin metabolism; Lipoic acid metabolism; Folate biosynthesis; Porphyrin metabolism; Terpenoid backbone biosynthesis; Carotenoid biosynthesis; Pinene, camphor and geraniol degradation; Nitrogen metabolism; Sulfur metabolism; Degradation of flavonoids; Biosynthesis of various antibiotics; Biosynthesis of various plant secondary metabolites; Biosynthesis of unsaturated fatty acids
